filtered-Reactions.tbl (DriesClose/Validation-PaRMMoSaHN): aromatic biogenic amine degradation (bacteria)
Organism: an organism or community that the file does not name
42 reactions and 2 genes.

1. 2,5-dioxopentanoate:NADP+ 5-oxidoreductase (rxn00196_c0), EC 1.2.1.3, 1.1.1.70
   H2O + NADP + 2,5-Dioxopentanoate <-> 2 H+ + 2-Oxoglutarate + NADPH  (cytosol)
   Genes: EABAIN_11850

2. Acetaldehyde:NAD+ oxidoreductase (rxn00506_c0), EC 1.2.1.3, 1.1.1.70
   H2O + NAD + Acetaldehyde -> 2 H+ + NADH + Acetate  (cytosol)
   Genes: EABAIN_11850

3. 3-aminopropanal:NAD+ oxidoreductase (rxn00653_c0), EC 1.2.1.3, 1.1.1.70
   2 H+ + NADH + beta-Alanine <-> H2O + NAD + 3-Aminopropanal  (cytosol)
   Genes: EABAIN_11850

4. D-Glyceraldehyde:NAD+ oxidoreductase (rxn01286_c0), EC 1.2.1.3, 1.1.1.70
   H2O + NAD + D-Glyceraldehyde -> 2 H+ + NADH + Glycerate  (cytosol)
   Genes: EABAIN_11850

5. 4-Aminobutyraldehyde:NAD+ oxidoreductase (rxn01459_c0), EC 1.2.1.3, 1.1.1.70
   H2O + NADP + 4-Aminobutanal -> 2 H+ + NADPH + GABA  (cytosol)
   Genes: EABAIN_11850

6. Tryptamine:oxygen oxidoreductase(deaminating)(flavin-containing) (rxn01564_c0), EC 1.4.3.4, 1.4.3.9
   H2O + O2 + Tryptamine -> NH3 + H2O2 + Indoleacetaldehyde  (cytosol)
   Genes: EABAIN_01290

7. Indole-3-acetaldehyde:NAD+ oxidoreductase (rxn01937_c0), EC 1.2.1.3, 1.1.1.70
   H2O + NAD + Indoleacetaldehyde <-> 2 H+ + NADH + Indoleacetate  (cytosol)
   Genes: EABAIN_11850

8. Tyramine:oxygen oxidoreductase(deaminating)(flavin-containing) (rxn01715_c0), EC 1.4.3.4, 1.4.3.9
   H2O + O2 + Tyramine -> NH3 + H2O2 + 4-Hydroxyphenylacetaldehyde  (cytosol)
   Genes: EABAIN_01290

9. Aminoacetone:oxygen oxidoreductase(deaminating)(flavin-containing) (rxn01833_c0), EC 1.4.3.4, 1.4.3.9
   H2O + O2 + Aminoacetone -> NH3 + H2O2 + 2-Oxopropanal  (cytosol)
   Genes: EABAIN_01290

10. ALDEHYDE DEHYDROGENASE (rxn38862_c0), EC 1.2.1.3, 1.1.1.70
   H2O + NAD + 2-Oxopropanal -> 2 H+ + Pyruvate + NADH  (cytosol)
   Genes: EABAIN_11850

11. 4-[(1R)-2-Amino-1-hydroxyethyl]-1,2-benzenediol:oxygen oxidoreductase(deaminating)(flavin-containing) (rxn01836_c0), EC 1.4.3.4, 1.4.3.9
   H2O + O2 + Arterenol -> NH3 + H2O2 + 3,4-Dihydroxymandelaldehyde  (cytosol)
   Genes: EABAIN_01290

12. 3,4-Dihydroxymandelaldehyde:NAD+ oxidoreductase (rxn03335_c0), EC 1.2.1.3, 1.1.1.70
   H2O + NAD + 3,4-Dihydroxymandelaldehyde <-> 2 H+ + NADH + Dihydroxymandelic acid  (cytosol)
   Genes: EABAIN_11850

13. 4-aminobutanal:NAD+ 1-oxidoreductase (rxn01851_c0), EC 1.2.1.3, 1.1.1.70
   H2O + NAD + 4-Aminobutanal -> 2 H+ + NADH + GABA  (cytosol)
   Genes: EABAIN_11850

14. Phenethylamine:oxygen oxidoreductase (deaminating) (rxn01903_c0), EC 1.4.3.4, 1.4.3.9
   H2O + O2 + Phenethylamine -> NH3 + H2O2 + alpha-Tolualdehyde  (cytosol)
   Genes: EABAIN_01290

15. 5-Hydroxytryptamine:oxygen oxidoreductase(deaminating)(flavin-containing) (rxn02081_c0), EC 1.4.3.4, 1.4.3.9
   H2O + O2 + Serotonin -> NH3 + H2O2 + 5-Hydroxyindoleacetaldehyde  (cytosol)
   Genes: EABAIN_01290

16. 5-Hydroxyindoleacetaldehyde:NAD+ oxidoreductase (rxn03354_c0), EC 1.2.1.3, 1.1.1.70
   H2O + NAD + 5-Hydroxyindoleacetaldehyde <-> 2 H+ + NADH + 5-Hydroxyindoleacetate  (cytosol)
   Genes: EABAIN_11850

17. 4-[(1R)-1-Hydroxy-2-(methylamino)ethyl]-1,2-benzenediol:oxygen oxidoreductase(deaminating)(flavin-containing) (rxn02087_c0), EC 1.4.3.4, 1.4.3.9
   H2O + O2 + L-Adrenaline -> H2O2 + Methanamine + 3,4-Dihydroxymandelaldehyde  (cytosol)
   Genes: EABAIN_01290

18. 2-Propyn-1-al:NAD+ oxidoreductase (rxn02106_c0), EC 1.2.1.3, 1.1.1.70
   H2O + NAD + 2-Propyn-1-al <-> 2 H+ + NADH + Propynoate  (cytosol)
   Genes: EABAIN_11850

19. D-Glucuronolactone:NAD+ oxidoreductase (rxn02122_c0), EC 1.2.1.3, 1.1.1.70
   2 H2O + NAD + Glucurone -> 3 H+ + NADH + D-Glucarate  (cytosol)
   Genes: EABAIN_11850

20. 4-Trimethylammoniobutanal:NAD+ 1-oxidoreductase (rxn02350_c0), EC 1.2.1.3, 1.1.1.70
   H2O + NAD + 4-Trimethylammoniobutanal <-> 2 H+ + NADH + gamma-butyrobetaine  (cytosol)
   Genes: EABAIN_11850

21. (S)-Methylmalonate semialdehyde:NAD+ oxidoreductase (rxn02729_c0), EC 1.2.1.3, 1.1.1.70
   H2O + NAD + 3-Oxo-2-methylpropanoate <-> 2 H+ + NADH + Methylmalonate  (cytosol)
   Genes: EABAIN_11850

22. N-Acetylputrescine:oxygen oxidoreductase(deaminating)(flavin-containing) (rxn02826_c0), EC 1.4.3.4, 1.4.3.9
   H2O + O2 + N-Acetylputrescine -> NH3 + H2O2 + N4-Acetylaminobutanal  (cytosol)
   Genes: EABAIN_01290

23. N4-Acetylaminobutanal:NAD+ oxidoreductase (rxn03423_c0), EC 1.2.1.3, 1.1.1.70
   H2O + NAD + N4-Acetylaminobutanal <-> 2 H+ + NADH + 4-Acetamidobutanoate  (cytosol)
   Genes: EABAIN_11850

24. Imidazole acetaldehyde:NAD+ oxidoreductase (rxn02853_c0), EC 1.2.1.3, 1.1.1.70
   H2O + NAD + Imidazole acetaldehyde <-> 2 H+ + NADH + 4-Imidazoleacetate  (cytosol)
   Genes: EABAIN_11850

25. 4-(2-Aminoethyl)-1,2-benzenediol:oxygen oxidoreductase(deaminating)(flavin-containing) (rxn02993_c0), EC 1.4.3.4, 1.4.3.9
   H2O + O2 + Dopamine -> NH3 + H2O2 + Protocatechuatealdehyde  (cytosol)
   Genes: EABAIN_01290

26. 3,4-Dihydroxyphenylacetaldehyde:NAD+ oxidoreductase (rxn02364_c0), EC 1.2.1.3, 1.1.1.70
   H2O + NAD + Protocatechuatealdehyde <-> 2 H+ + NADH + Homoprotocatechuate  (cytosol)
   Genes: EABAIN_11850

27. 3alpha,7alpha-Dihydroxy-5beta-cholestan-26-al:NAD+ oxidoreductase (rxn03106_c0), EC 1.2.1.3, 1.1.1.70
   H2O + NAD + 3alpha,7alpha-Dihydroxy-5beta-cholestan-26-al <-> 2 H+ + NADH + 3alpha,7alpha-Dihydroxy-5beta-cholestanate  (cytosol)
   Genes: EABAIN_11850

28. N-Methylhistamine:oxygen oxidoreductase (deaminating) (copper-containing) (rxn03195_c0), EC 1.4.3.4, 1.4.3.9
   H2O + O2 + 3-Methylhistamine -> NH3 + H2O2 + Methylimidazoleacetaldehyde  (cytosol)
   Genes: EABAIN_01290

29. 3-Methoxytyramine:oxygen oxidoreductase (deaminating) (copper-containing) (rxn03342_c0), EC 1.4.3.4, 1.4.3.9
   H2O + O2 + 3-Methoxytyramine -> NH3 + H2O2 + 3-Methoxy-4-hydroxyphenylacetaldehyde  (cytosol)
   Genes: EABAIN_01290

30. L-Normetanephrine:oxygen oxidoreductase (deaminating) (copper-containing) (rxn03345_c0), EC 1.4.3.4, 1.4.3.9
   H2O + O2 + L-Normetanephrine -> NH3 + H2O2 + 3-Methoxy-4-hydroxyphenylglycolaldehyde  (cytosol)
   Genes: EABAIN_01290

31. 3-Methoxy-4-hydroxyphenylglycolaldehyde:NAD+ oxidoreductase (rxn03343_c0), EC 1.2.1.3, 1.1.1.70
   H2O + NAD + 3-Methoxy-4-hydroxyphenylglycolaldehyde <-> 2 H+ + NADH + Vanillylmandelic acid  (cytosol)
   Genes: EABAIN_11850

32. L-Metanephrine:oxygen oxidoreductase (deaminating) (flavin-containing) (rxn03346_c0), EC 1.4.3.4, 1.4.3.9
   H2O + O2 + L-Metanephrine -> H2O2 + Methanamine + 3-Methoxy-4-hydroxyphenylglycolaldehyde  (cytosol)
   Genes: EABAIN_01290

33. 3-Hydroxykynurenamine:oxygen oxidoreductase(deaminating)(flavin-containing) (rxn03358_c0), EC 1.4.3.4, 1.4.3.9
   O2 + 3-Hydroxykynurenamine -> NH3 + H2O2 + Quinoline-4,8-diol  (cytosol)
   Genes: EABAIN_01290

34. 5-Hydroxykynurenamine:oxygen oxidoreductase(deaminating)(flavin-containing) (rxn03359_c0), EC 1.4.3.4, 1.4.3.9
   O2 + 5-Hydroxykynurenamine -> NH3 + H2O2 + Quinoline-4,6-diol  (cytosol)
   Genes: EABAIN_01290

35. Chloroacetaldehyde:NAD+ oxidoreductase (rxn03598_c0), EC 1.2.1.3, 1.1.1.70
   H2O + NAD + 2-Chloroethanal <-> 2 H+ + NADH + Chloroacetic acid  (cytosol)
   Genes: EABAIN_11850

36. Aldehyde:NAD+ oxidoreductase (rxn04234_c0), EC 1.2.1.3, 1.1.1.70
   H2O + NAD + Perillaldehyde <-> 2 H+ + NADH + Perillic acid  (cytosol)
   Genes: EABAIN_11850

37. 1-octanal dehydrogenase (NAD+) (rxn09975_c0), EC 1.2.1.3, 1.1.1.70
   H2O + NAD + octanal <-> 2 H+ + NADH + octanoate  (cytosol)
   Genes: EABAIN_11850

38. didemethylcitalopram:oxygen oxidoreductase(deaminating)(flavin-containing) (rxn11875_c0), EC 1.4.3.4, 1.4.3.9
   H2O + O2 + Didemethylcitalopram -> NH3 + H2O2 + Citalopram aldehyde  (cytosol)
   Genes: EABAIN_01290

39. Citalopram:oxygen oxidoreductase(deaminating)(flavin-containing) (rxn12038_c0), EC 1.4.3.4, 1.4.3.9
   H2O + O2 + Citalopram -> H2O2 + Citalopram aldehyde + (CH3)2NH  (cytosol)
   Genes: EABAIN_01290

40. Demethylcitalopram:oxygen oxidoreductase(deaminating)(flavin-containing) (rxn12039_c0), EC 1.4.3.4, 1.4.3.9
   H2O + O2 + Demethylcitalopram -> H2O2 + Methanamine + Citalopram aldehyde  (cytosol)
   Genes: EABAIN_01290

41. aldehyde dehydrogenase, putative / antiquitin, putative (rxn31363_c0), EC 1.2.1.3, 1.1.1.70
   H2O + NADP + Acetaldehyde -> 2 H+ + NADPH + Acetate  (cytosol)
   Genes: EABAIN_11850

42. 3-Butyn-1-al:NAD+ oxidoreductase (rxn33160_c0), EC 1.2.1.3, 1.1.1.70
   H2O + NAD + 3-Butyn-1-al <-> 2 H+ + NADH + 3-Butynoate  (cytosol)
   Genes: EABAIN_11850

Genes: EABAIN_11850, EABAIN_01290